AGORA2 Bacillus cereus VD142: Glycerophospholipid metabolism (part 1 of 2)
Organism: Bacillus cereus VD142
202 reactions and 85 genes.

- 14-methyl-hexa-decanoyl-ACP + Coenzyme A <=> acyl carrier protein + fa12coa,Anteiso-C17:0 CoA Anteisoheptadecanoyl-CoA in the cytosol. 14-methyl-hexa-decanoyl-ACP[acyl-carrier-protein] transferase (EC 2.3.1.180), encoded by IC3_RS11685 or WP_002088206.1.
- 2-methylbutanoyl-CoA(4-) + acyl carrier protein <=> 2-methylbutanoyl-ACP,2-methylbutyryl-ACP + Coenzyme A in the cytosol. 2-methylbutanoyl-CoA[acyl-carrier-protein] transferase (EC 2.3.1.180), encoded by IC3_RS11685 or WP_002088206.1.
- 12-methyl-tetra-decanoyl-ACP + Coenzyme A <=> acyl carrier protein + fa4coa,Anteiso-C15:0 CoA Anteisopentadecanoyl-CoA in the cytosol. 12-methyl-tetra-decanoyl-ACP[acyl-carrier-protein] transferase (EC 2.3.1.180), encoded by WP_002088206.1 or IC3_RS11685.
- acyl carrier protein + isobutyryl-CoA(4-) <=> 2-methylpropionyl-ACP,isobutyryl-ACP + Coenzyme A in the cytosol. 2-methylpropionyl-CoA[acyl-carrier-protein] transferase (EC 2.3.1.180), encoded by WP_002088206.1 or IC3_RS11685.
- 14-methyl-pentadecanoyl-ACP + Coenzyme A <=> acyl carrier protein + fa6coa,Iso-C16:0 CoA Isohexadecanoyl-CoA in the cytosol. 14-methyl-pentadecanoyl-ACP[acyl-carrier-protein] transferase (EC 2.3.1.180), encoded by WP_002088206.1 or IC3_RS11685.
- 15-methyl-hexa-decanoyl-ACP + Coenzyme A <=> acyl carrier protein + fa11coa, Iso-C17:0 CoA Isoheptadecanoyl-CoA in the cytosol. 15-methyl-hexa-decanoyl-ACP[acyl-carrier-protein] transferase (EC 2.3.1.180), encoded by IC3_RS11685 or WP_002088206.1.
- 13-methyl-tetra-decanoyl-ACP + Coenzyme A <=> acyl carrier protein + fa3coa,Iso-C15:0 CoA Isopentadecanoyl-CoA in the cytosol. 13-methyl-tetra-decanoyl-ACP[acyl-carrier-protein] transferase (EC 2.3.1.180), encoded by IC3_RS11685 or WP_002088206.1.
- 12-methyl-tridecanoyl-ACP + Coenzyme A <=> acyl carrier protein + fa1coa,Iso-C14:0 CoA Isotetradecanoyl-CoA in the cytosol. 12-methyl-tridecanoyl-ACP[acyl-carrier-protein] transferase (EC 2.3.1.180), encoded by IC3_RS11685 or WP_002088206.1.
- acyl carrier protein + Isovaleryl-CoA <=> 3-methylbutanoyl-ACP,isovaleryl-ACP + Coenzyme A in the cytosol. 3-methylbutanoyl-CoA[acyl-carrier-protein] transferase (EC 2.3.1.180), encoded by IC3_RS11685 or WP_002088206.1.
- Coenzyme A + Palmitoyl-ACP (n-C16:0ACP) <=> acyl carrier protein + Palmitoyl-CoA (n-C16:0CoA) in the cytosol. hexadecanoyl-ACP[acyl-carrier-protein] transferase (EC 2.3.1.180), encoded by IC3_RS11685 or WP_002088206.1.
- Coenzyme A + Octadecanoyl-ACP (n-C18:0ACP) <=> acyl carrier protein + Stearoyl-CoA (n-C18:0CoA) in the cytosol. stearyl-ACP[acyl-carrier-protein] transferase (EC 2.3.1.180), encoded by IC3_RS11685 or WP_002088206.1.
- Coenzyme A + Myristoyl-ACP (n-C14:0ACP) <=> acyl carrier protein + Tetradecanoyl-CoA (n-C14:0CoA) in the cytosol. tetradecanoyl-ACP[acyl-carrier-protein] transferase (EC 2.3.1.180), encoded by IC3_RS11685 or WP_002088206.1.
- 1-tetradecanoyl-sn-glycerol 3-phosphate + Tetradecanoyl-CoA (n-C14:0CoA) => Coenzyme A + 1,2-ditetradecanoyl-sn-glycerol 3-phosphate in the cytosol. myristoyl-1-acylglycerol-3-phosphate O-acyltransferase (EC 2.3.1.51), encoded by IC3_RS27240 or WP_002085874.1 or WP_002091412.1 or IC3_RS06705.
- CTP + proton + 1,2-ditetradecanoyl-sn-glycerol 3-phosphate => CDP-1,2-ditetradecanoylglycerol + Diphosphate in the cytosol. CDP-diacylglycerol synthetase (n-C14:0) (EC 2.7.7.41), encoded by IC3_RS11535 or WP_002088171.1.
- CDP-1,2-ditetradecanoylglycerol + Glycerol 3-phosphate => CMP + proton + Phosphatidylglycerophosphate (ditetradecanoyl, n-C14:0) in the cytosol. Phosphatidylglycerol synthase (n-C14:0) (EC 2.7.8.5), encoded by IC3_RS11075 or WP_002014596.1.
- Water + Phosphatidylglycerophosphate (ditetradecanoyl, n-C14:0) => Phosphatidylglycerol (ditetradecanoyl, n-C14:0) + hydrogenphosphate in the cytosol. phosphatidylglycerol phosphate phosphatase (n-C14:0) (EC 3.1.3.27), encoded by WP_002089340.1 or (IC3_RS02520 or IC3_RS16060 or IC3_RS07005).
- 2 Phosphatidylglycerol (ditetradecanoyl, n-C14:0) <=> cardiolipin (tetratetradecanoyl, n-C14:0) + Glycerol in the cytosol. myristoyl-cardiolipin synthase (EC 2.7.8.-), encoded by WP_002086368.1 or IC3_RS20450 or IC3_RS04770 or IC3_RS02075 or IC3_RS25525 or IC3_RS06010.
- 2 Phosphatidylglycerol (dihexadecanoyl, n-C16:0) <=> cardiolipin (tetrahexadecanoyl, n-C16:0) + Glycerol in the cytosol. palmitoyl-cardiolipin synthase (EC 2.7.8.-), encoded by IC3_RS04770 or IC3_RS20450 or WP_002086368.1 or IC3_RS06010 or IC3_RS25525 or IC3_RS02075.
- 2 Phosphatidylglycerol (dioctadecanoyl, n-C18:0) <=> cardiolipin (tetraoctadecanoyl, n-C18:0) + Glycerol in the cytosol. stearoyl-cardiolipin synthase (EC 2.7.8.-), encoded by IC3_RS02075 or IC3_RS06010 or IC3_RS25525 or WP_002086368.1 or IC3_RS04770 or IC3_RS20450.
- 2 Phosphatidylglycerol (12-methyl-tetradecanoyl, anteiso-C15) <=> cardiolipin (12-methyl-tetradecanoyl, anteiso-C15) + Glycerol in the cytosol. anteisopentadecanoyl-cardiolipin synthase (EC 2.7.8.-), encoded by IC3_RS06010 or IC3_RS25525 or IC3_RS02075 or IC3_RS04770 or IC3_RS20450 or WP_002086368.1.
- 2 Phosphatidylglycerol (14-methyl-hexadecanoyl, anteiso-C17) <=> cardiolipin (14-methyl-hexadecanoyl, anteiso-C17) + Glycerol in the cytosol. anteisoheptadecanoyl-cardiolipin synthase (EC 2.7.8.-), encoded by IC3_RS02075 or IC3_RS25525 or IC3_RS06010 or WP_002086368.1 or IC3_RS20450 or IC3_RS04770.
- 2 Phosphatidylglycerol (12-methyltridecanoyl, iso-C14) <=> cardiolipin (12-methyl-tridecanoyl, iso-C14) + Glycerol in the cytosol. isotetradecanoyl-cardiolipin synthase (EC 2.7.8.-), encoded by IC3_RS06010 or IC3_RS25525 or IC3_RS02075 or IC3_RS04770 or IC3_RS20450 or WP_002086368.1.
- 2 Phosphatidylglycerol (13-methyltetradecanoyl, iso-C15) <=> cardiolipin (13-methyl-tetradecanoyl, iso-C15) + Glycerol in the cytosol. isopentadecanoyl-cardiolipin synthase (EC 2.7.8.-), encoded by IC3_RS02075 or IC3_RS06010 or IC3_RS25525 or WP_002086368.1 or IC3_RS04770 or IC3_RS20450.
- 2 Phosphatidylglycerol (14-methylpentadecanoyl, iso-C16) <=> cardiolipin (14-methyl-pentadecanoyl, iso-C16) + Glycerol in the cytosol. isohexadecanoyl-cardiolipin synthase (EC 2.7.8.-), encoded by WP_002086368.1 or IC3_RS20450 or IC3_RS04770 or IC3_RS02075 or IC3_RS25525 or IC3_RS06010.
- 2 Phosphatidylglycerol (15-methyl-hexadecanoyl, iso-C17) <=> cardiolipin (15-methyl-hexadecanoyl, iso-C17) + Glycerol in the cytosol. isoheptadecanoyl-cardiolipin synthase (EC 2.7.8.-), encoded by IC3_RS25525 or IC3_RS06010 or IC3_RS02075 or IC3_RS20450 or IC3_RS04770 or WP_002086368.1.
- Glycerol + Nicotinamide adenine dinucleotide => glycerone + proton + Nicotinamide adenine dinucleotide - reduced in the cytosol. Glycerol dehydrogenase (EC 1.1.1.6), encoded by (WP_002090282.1 or IC3_RS22805) or (WP_002090282.1 or IC3_RS22805).
- ATP + Glycerol => ADP + Glycerol 3-phosphate + proton in the cytosol. Glycerol Kinase (EC 2.7.1.30), encoded by WP_002087182.1 or IC3_RS01290.
- Dodecanoyl-ACP (n-C12:0ACP) + Glycerol 3-phosphate => 1-acyl-sn-glycerol 3-phosphate(2-) + acyl carrier protein in the cytosol. glycerol-3-phosphate acyltransferase (C12:0) (EC 2.3.1.15), encoded by (WP_002014306.1 or WP_002085555.1) or (IC3_RS11690 and IC3_RS10000).
- 1-acyl-sn-glycerol 3-phosphate(2-) + Dodecanoyl-ACP (n-C12:0ACP) => acyl carrier protein + 1,2-didodecanoyl-sn-glycerol 3-phosphate in the cytosol. 1-tetradecanoyl-sn-glycerol 3-phosphate O-acyltransferase (n-C12:0) (EC 2.3.1.51), encoded by IC3_RS27240 or IC3_RS06705 or WP_002091412.1 or WP_002085874.1.
- CTP + proton + 1,2-didodecanoyl-sn-glycerol 3-phosphate => CDP-1,2-didodecanoylglycerol + Diphosphate in the cytosol. CDP-diacylglycerol synthetase (n-C12:0) (EC 2.7.7.41), encoded by WP_002088171.1 or IC3_RS11535.
- CDP-1,2-didodecanoylglycerol + Glycerol 3-phosphate => CMP + proton + Phosphatidylglycerophosphate (didodecanoyl, n-C12:0) in the cytosol. Phosphatidylglycerol synthase (n-C12:0) (EC 2.7.8.5), encoded by IC3_RS11075 or WP_002014596.1.
- Water + Phosphatidylglycerophosphate (didodecanoyl, n-C12:0) => Phosphatidylglycerol (didodecanoyl, n-C12:0) + hydrogenphosphate in the cytosol. phosphatidylglycerol phosphate phosphatase (n-C14:0) (EC 3.1.3.27), encoded by WP_002089340.1 or (IC3_RS07005 or IC3_RS16060 or IC3_RS02520).
- CDP-1,2-didodecanoylglycerol + L-serine => CMP + proton + phosphatidylserine (didodecanoyl, n-C12:0) in the cytosol. Phosphatidylserine syntase (n-C12:0) (EC 2.7.8.8), encoded by WP_002011698.1 or WP_002085344.1 or IC3_RS19520 or IC3_RS03165.
- proton + phosphatidylserine (didodecanoyl, n-C12:0) => Carbon dioxide + phosphatidylethanolamine (didodecanoyl, n-C12:0) in the cytosol. Phosphatidylserine decarboxylase (n-C12:0) (EC 4.1.1.65), encoded by IC3_RS14125 or WP_002088706.1.
- 1-acyl-sn-glycerol 3-phosphate(2-) + Water => laurate + Glycerol 3-phosphate + proton in the cytosol. Lysophospholipase L1 (2-acylglycerophosphotidate, n-C12:0) (EC 3.1.1.5), encoded by IC3_RS16050 or IC3_RS05105.
- Glycerol 3-phosphate + Myristoyl-ACP (n-C14:0ACP) => 1-tetradecanoyl-sn-glycerol 3-phosphate + acyl carrier protein in the cytosol. glycerol-3-phosphate acyltransferase (C14:0) (EC 2.3.1.15), encoded by (WP_002085555.1 or WP_002014306.1) or (IC3_RS11690 and IC3_RS10000).
- 1-tetradecanoyl-sn-glycerol 3-phosphate + Myristoyl-ACP (n-C14:0ACP) => acyl carrier protein + 1,2-ditetradecanoyl-sn-glycerol 3-phosphate in the cytosol. 1-tetradecanoyl-sn-glycerol 3-phosphate O-acyltransferase (n-C14:0) (EC 2.3.1.51), encoded by IC3_RS27240 or IC3_RS06705 or WP_002091412.1 or WP_002085874.1.
- 1-tetradecanoyl-sn-glycerol 3-phosphate + Water => Glycerol 3-phosphate + proton + tetradecanoate (n-C14:0) in the cytosol. Lysophospholipase L1 (2-acylglycerophosphotidate, n-C14:0) (EC 3.1.1.5), encoded by IC3_RS05105 or IC3_RS16050.
- Glycerol 3-phosphate + cis-tetradec-7-enoyl-[acyl-carrier protein] (n-C14:1) => 1-tetradec-7-enoyl-sn-glycerol 3-phosphate + acyl carrier protein in the cytosol. glycerol-3-phosphate acyltransferase (C14:1) (EC 2.3.1.15), encoded by (WP_002085555.1 or WP_002014306.1) or (IC3_RS11690 and IC3_RS10000).
- 1-tetradec-7-enoyl-sn-glycerol 3-phosphate + cis-tetradec-7-enoyl-[acyl-carrier protein] (n-C14:1) => acyl carrier protein + 1,2-ditetradec-7-enoyl-sn-glycerol 3-phosphate in the cytosol. 1-tetradec-7-enoyl-sn-glycerol 3-phosphate O-acyltransferase (n-C14:1) (EC 2.3.1.51), encoded by WP_002091412.1 or IC3_RS06705 or WP_002085874.1 or IC3_RS27240.
- CTP + proton + 1,2-ditetradec-7-enoyl-sn-glycerol 3-phosphate => CDP-1,2-ditetradec-7-enoylglycerol + Diphosphate in the cytosol. CDP-diacylglycerol synthetase (n-C14:1) (EC 2.7.7.41), encoded by IC3_RS11535 or WP_002088171.1.
- CDP-1,2-ditetradec-7-enoylglycerol + Glycerol 3-phosphate => CMP + proton + Phosphatidylglycerophosphate (ditetradec-7-enoyl, n-C14:1) in the cytosol. Phosphatidylglycerol synthase (n-C14:1) (EC 2.7.8.5), encoded by IC3_RS11075 or WP_002014596.1.
- Water + Phosphatidylglycerophosphate (ditetradec-7-enoyl, n-C14:1) => Phosphatidylglycerol (ditetradec-7-enoyl, n-C14:1) + hydrogenphosphate in the cytosol. phosphatidylglycerol phosphate phosphatase (n-C14:1) (EC 3.1.3.27), encoded by WP_002089340.1 or (IC3_RS07005 or IC3_RS16060 or IC3_RS02520).
- CDP-1,2-ditetradec-7-enoylglycerol + L-serine => CMP + proton + phosphatidylserine (ditetradec-7-enoyl, n-C14:1) in the cytosol. Phosphatidylserine syntase (n-C14:1) (EC 2.7.8.8), encoded by IC3_RS03165 or IC3_RS19520 or WP_002085344.1 or WP_002011698.1.
- proton + phosphatidylserine (ditetradec-7-enoyl, n-C14:1) => Carbon dioxide + phosphatidylethanolamine (ditetradec-7-enoyl, n-C14:1) in the cytosol. Phosphatidylserine decarboxylase (n-C14:1) (EC 4.1.1.65), encoded by IC3_RS14125 or WP_002088706.1.
- 1-tetradec-7-enoyl-sn-glycerol 3-phosphate + Water => Glycerol 3-phosphate + proton + tetradecenoate (n-C14:1) in the cytosol. Lysophospholipase L1 (2-acylglycerophosphotidate, n-C14:1) (EC 3.1.1.5), encoded by IC3_RS16050 or IC3_RS05105.
- Glycerol 3-phosphate + Palmitoyl-ACP (n-C16:0ACP) => 1-hexadecanoyl-sn-glycerol 3-phosphate + acyl carrier protein in the cytosol. glycerol-3-phosphate acyltransferase (C16:0) (EC 2.3.1.15), encoded by (WP_002014306.1 or WP_002085555.1) or (IC3_RS11690 and IC3_RS10000).
- 1-hexadecanoyl-sn-glycerol 3-phosphate + Palmitoyl-CoA (n-C16:0CoA) => Coenzyme A + 1,2-dihexadecanoyl-sn-glycerol 3-phosphate in the cytosol. palmitoyl-1-acylglycerol-3-phosphate O-acyltransferase (EC 2.3.1.51), encoded by WP_002085874.1 or WP_002091412.1 or IC3_RS06705 or IC3_RS27240.
- CTP + proton + 1,2-dihexadecanoyl-sn-glycerol 3-phosphate => CDP-1,2-dihexadecanoylglycerol + Diphosphate in the cytosol. CDP-diacylglycerol synthetase (n-C16:0) (EC 2.7.7.41), encoded by IC3_RS11535 or WP_002088171.1.
- CDP-1,2-dihexadecanoylglycerol + Glycerol 3-phosphate => CMP + proton + Phosphatidylglycerophosphate (dihexadecanoyl, n-C16:0) in the cytosol. Phosphatidylglycerol synthase (n-C16:0) (EC 2.7.8.5), encoded by WP_002014596.1 or IC3_RS11075.
- Water + Phosphatidylglycerophosphate (dihexadecanoyl, n-C16:0) => Phosphatidylglycerol (dihexadecanoyl, n-C16:0) + hydrogenphosphate in the cytosol. phosphatidylglycerol phosphate phosphatase (n-C16:0) (EC 3.1.3.27), encoded by WP_002089340.1 or (IC3_RS07005 or IC3_RS02520 or IC3_RS16060).
- CDP-1,2-dihexadecanoylglycerol + L-serine => CMP + proton + phosphatidylserine (dihexadecanoyl, n-C16:0) in the cytosol. Phosphatidylserine syntase (n-C16:0) (EC 2.7.8.8), encoded by WP_002011698.1 or IC3_RS03165 or IC3_RS19520 or WP_002085344.1.
- proton + phosphatidylserine (dihexadecanoyl, n-C16:0) => Carbon dioxide + phosphatidylethanolamine (dihexadecanoyl, n-C16:0) in the cytosol. Phosphatidylserine decarboxylase (n-C16:0) (EC 4.1.1.65), encoded by WP_002088706.1 or IC3_RS14125.
- 1-hexadecanoyl-sn-glycerol 3-phosphate + Palmitoyl-ACP (n-C16:0ACP) => acyl carrier protein + 1,2-dihexadecanoyl-sn-glycerol 3-phosphate in the cytosol. 1-hexadecanoyl-sn-glycerol 3-phosphate O-acyltransferase (n-C16:0) (EC 2.3.1.51), encoded by IC3_RS27240 or IC3_RS06705 or WP_002091412.1 or WP_002085874.1.
- 1-hexadecanoyl-sn-glycerol 3-phosphate + Water => Glycerol 3-phosphate + proton + Hexadecanoate (n-C16:0) in the cytosol. Lysophospholipase L1 (2-acylglycerophosphotidate, n-C16:0) (EC 3.1.1.5), encoded by IC3_RS05105 or IC3_RS16050.
- Glycerol 3-phosphate + cis-hexadec-9-enoyl-[acyl-carrier protein] (n-C16:1) => 1-hexadec-9-enoyl-sn-glycerol 3-phosphate + acyl carrier protein in the cytosol. glycerol-3-phosphate acyltransferase (C16:1) (EC 2.3.1.15), encoded by (WP_002014306.1 or WP_002085555.1) or (IC3_RS10000 and IC3_RS11690).
- 1-hexadec-9-enoyl-sn-glycerol 3-phosphate + cis-hexadec-9-enoyl-[acyl-carrier protein] (n-C16:1) => acyl carrier protein + 1,2-dihexadec-9-enoyl-sn-glycerol 3-phosphate in the cytosol. 1-hexadec-7-enoyl-sn-glycerol 3-phosphate O-acyltransferase (n-C16:1) (EC 2.3.1.51), encoded by IC3_RS27240 or IC3_RS06705 or WP_002091412.1 or WP_002085874.1.
- CTP + proton + 1,2-dihexadec-9-enoyl-sn-glycerol 3-phosphate => CDP-1,2-dihexadec-9-enoylglycerol + Diphosphate in the cytosol. CDP-diacylglycerol synthetase (n-C16:1) (EC 2.7.7.41), encoded by IC3_RS11535 or WP_002088171.1.
- CDP-1,2-dihexadec-9-enoylglycerol + Glycerol 3-phosphate => CMP + proton + Phosphatidylglycerophosphate (dihexadec-9-enoyl, n-C16:1) in the cytosol. Phosphatidylglycerol synthase (n-C16:1) (EC 2.7.8.5), encoded by IC3_RS11075 or WP_002014596.1.
- Water + Phosphatidylglycerophosphate (dihexadec-9-enoyl, n-C16:1) => Phosphatidylglycerol (dihexadec-9-enoyl, n-C16:1) + hydrogenphosphate in the cytosol. phosphatidylglycerol phosphate phosphatase (n-C16:1) (EC 3.1.3.27), encoded by WP_002089340.1 or (IC3_RS02520 or IC3_RS16060 or IC3_RS07005).
- CDP-1,2-dihexadec-9-enoylglycerol + L-serine => CMP + proton + phosphatidylserine (dihexadec-9-enoyl, n-C16:1) in the cytosol. Phosphatidylserine syntase (n-C16:1) (EC 2.7.8.8), encoded by WP_002085344.1 or IC3_RS19520 or IC3_RS03165 or WP_002011698.1.
- proton + phosphatidylserine (dihexadec-9-enoyl, n-C16:1) => Carbon dioxide + phosphatidylethanolamine (dihexadec-9enoyl, n-C16:1) in the cytosol. Phosphatidylserine decarboxylase (n-C16:1) (EC 4.1.1.65), encoded by WP_002088706.1 or IC3_RS14125.
- 1-hexadec-9-enoyl-sn-glycerol 3-phosphate + Water => Glycerol 3-phosphate + proton + Hexadecenoate (n-C16:1) in the cytosol. Lysophospholipase L1 (2-acylglycerophosphotidate, n-C16:1) (EC 3.1.1.5), encoded by IC3_RS16050 or IC3_RS05105.
- Glycerol 3-phosphate + Octadecanoyl-ACP (n-C18:0ACP) => 1-octadecanoyl-sn-glycerol 3-phosphate + acyl carrier protein in the cytosol. glycerol-3-phosphate acyltransferase (C18:0) (EC 2.3.1.15), encoded by (WP_002085555.1 or WP_002014306.1) or (IC3_RS10000 and IC3_RS11690).
- 1-octadecanoyl-sn-glycerol 3-phosphate + Stearoyl-CoA (n-C18:0CoA) => Coenzyme A + 1,2-dioctadecanoyl-sn-glycerol 3-phosphate in the cytosol. stearoyl-1-acylglycerol-3-phosphate O-acyltransferase (EC 2.3.1.51), encoded by IC3_RS27240 or WP_002085874.1 or WP_002091412.1 or IC3_RS06705.
- CTP + proton + 1,2-dioctadecanoyl-sn-glycerol 3-phosphate => CDP-1,2-dioctadecanoylglycerol + Diphosphate in the cytosol. CDP-diacylglycerol synthetase (n-C18:0) (EC 2.7.7.41), encoded by WP_002088171.1 or IC3_RS11535.
- CDP-1,2-dioctadecanoylglycerol + Glycerol 3-phosphate => CMP + proton + Phosphatidylglycerophosphate (dioctadecanoyl, n-C18:0) in the cytosol. Phosphatidylglycerol synthase (n-C18:0) (EC 2.7.8.5), encoded by WP_002014596.1 or IC3_RS11075.
- Water + Phosphatidylglycerophosphate (dioctadecanoyl, n-C18:0) => Phosphatidylglycerol (dioctadecanoyl, n-C18:0) + hydrogenphosphate in the cytosol. phosphatidylglycerol phosphate phosphatase (n-C18:0) (EC 3.1.3.27), encoded by WP_002089340.1 or (IC3_RS07005 or IC3_RS02520 or IC3_RS16060).
- CDP-1,2-dioctadecanoylglycerol + L-serine => CMP + proton + phosphatidylserine (dioctadecanoyl, n-C18:0) in the cytosol. Phosphatidylserine syntase (n-C18:0) (EC 2.7.8.8), encoded by WP_002085344.1 or IC3_RS03165 or IC3_RS19520 or WP_002011698.1.
- proton + phosphatidylserine (dioctadecanoyl, n-C18:0) => Carbon dioxide + phosphatidylethanolamine (dioctadecanoyl, n-C18:0) in the cytosol. Phosphatidylserine decarboxylase (n-C18:0) (EC 4.1.1.65), encoded by WP_002088706.1 or IC3_RS14125.
- Water + 1,2-dioctadecanoyl-sn-glycerol 3-phosphate => 1,2-Diacyl-sn-glycerol (dioctadecanoyl, n-C18:0) + hydrogenphosphate in the cytosol. Phosphatidate phosphatase (n-C18:0) (EC 3.1.3.4), no gene assigned.
- 1,2-Diacyl-sn-glycerol (dioctadecanoyl, n-C18:0) + ATP => ADP + proton + 1,2-dioctadecanoyl-sn-glycerol 3-phosphate in the cytosol. diacylglycerol kinase (n-C18:0) (EC 2.7.1.107), encoded by WP_002091331.1 or IC3_RS13945 or WP_002090954.1 or WP_002088673.1.
- 1-octadecanoyl-sn-glycerol 3-phosphate + Octadecanoyl-ACP (n-C18:0ACP) => acyl carrier protein + 1,2-dioctadecanoyl-sn-glycerol 3-phosphate in the cytosol. 1-octadecanoyl-sn-glycerol 3-phosphate O-acyltransferase (n-C18:0) (EC 2.3.1.51), encoded by WP_002085874.1 or WP_002091412.1 or IC3_RS06705 or IC3_RS27240.
- 1-octadecanoyl-sn-glycerol 3-phosphate + Water => Glycerol 3-phosphate + proton + octadecanoate (n-C18:0) in the cytosol. Lysophospholipase L1 (2-acylglycerophosphotidate, n-C18:0) (EC 3.1.1.5), encoded by IC3_RS05105 or IC3_RS16050.
- Glycerol 3-phosphate + cis-octadec-11-enoyl-[acyl-carrier protein] (n-C18:1) => 1-octadec-11-enoyl-sn-glycerol 3-phosphate + acyl carrier protein in the cytosol. glycerol-3-phosphate acyltransferase (C18:1) (EC 2.3.1.15), encoded by (WP_002014306.1 or WP_002085555.1) or (IC3_RS11690 and IC3_RS10000).
- 1-octadec-11-enoyl-sn-glycerol 3-phosphate + cis-octadec-11-enoyl-[acyl-carrier protein] (n-C18:1) => acyl carrier protein + 1,2-dioctadec-11-enoyl-sn-glycerol 3-phosphate in the cytosol. 1-octadec-7-enoyl-sn-glycerol 3-phosphate O-acyltransferase (n-C18:1) (EC 2.3.1.51), encoded by IC3_RS27240 or WP_002085874.1 or WP_002091412.1 or IC3_RS06705.
- CTP + proton + 1,2-dioctadec-11-enoyl-sn-glycerol 3-phosphate => CDP-1,2-dioctadec-11-enoylglycerol + Diphosphate in the cytosol. CDP-diacylglycerol synthetase (n-C18:1) (EC 2.7.7.41), encoded by WP_002088171.1 or IC3_RS11535.
- CDP-1,2-dioctadec-11-enoylglycerol + Glycerol 3-phosphate => CMP + proton + Phosphatidylglycerophosphate (dioctadec-11-enoyl, n-C18:1) in the cytosol. Phosphatidylglycerol synthase (n-C18:1) (EC 2.7.8.5), encoded by IC3_RS11075 or WP_002014596.1.
- Water + Phosphatidylglycerophosphate (dioctadec-11-enoyl, n-C18:1) => Phosphatidylglycerol (dioctadec-11-enoyl, n-C18:1) + hydrogenphosphate in the cytosol. phosphatidylglycerol phosphate phosphatase (n-C18:1) (EC 3.1.3.27), encoded by WP_002089340.1 or (IC3_RS16060 or IC3_RS02520 or IC3_RS07005).
- CDP-1,2-dioctadec-11-enoylglycerol + L-serine => CMP + proton + phosphatidylserine (dioctadec-11-enoyl, n-C18:1) in the cytosol. Phosphatidylserine syntase (n-C18:1) (EC 2.7.8.8), encoded by WP_002085344.1 or IC3_RS03165 or IC3_RS19520 or WP_002011698.1.
- proton + phosphatidylserine (dioctadec-11-enoyl, n-C18:1) => Carbon dioxide + phosphatidylethanolamine (dioctadec-11-enoyl, n-C18:1) in the cytosol. Phosphatidylserine decarboxylase (n-C18:1) (EC 4.1.1.65), encoded by IC3_RS14125 or WP_002088706.1.
- 1-octadec-11-enoyl-sn-glycerol 3-phosphate + Water => Glycerol 3-phosphate + proton + octadecenoate (n-C18:1) in the cytosol. Lysophospholipase L1 (2-acylglycerophosphotidate, n-C18:1) (EC 3.1.1.5), encoded by IC3_RS05105 or IC3_RS16050.
- fa4coa,Anteiso-C15:0 CoA Anteisopentadecanoyl-CoA + Glycerol 3-phosphate + proton => 1-anteisopentadecanoyl-sn-glycerol 3-phosphate (12-methyl-tetradecanoyl, anteiso-C15) + Coenzyme A in the cytosol. anteisopentadecanoyl-glycerol-3-phosphate O-acyltransferase (EC 2.3.1.15), encoded by (WP_002085555.1 or WP_002014306.1) or (IC3_RS10000 and IC3_RS11690).
- 1-anteisopentadecanoyl-sn-glycerol 3-phosphate (12-methyl-tetradecanoyl, anteiso-C15) + fa4coa,Anteiso-C15:0 CoA Anteisopentadecanoyl-CoA => Coenzyme A + proton + 1,2-dianteisopentadecanoyl-sn-glycerol 3-phosphate (12-methyl-tetradecanoyl, anteiso-C15) in the cytosol. anteisopentadecanoyl-1-acylglycerol-3-phosphate O-acyltransferase (EC 2.3.1.51), encoded by IC3_RS27240 or WP_002085874.1 or IC3_RS06705 or WP_002091412.1.
- CTP + proton + 1,2-dianteisopentadecanoyl-sn-glycerol 3-phosphate (12-methyl-tetradecanoyl, anteiso-C15) => CDP-1,2-dianteisopentadecanoylglycerol (12-methyl-tetradecanoyl, anteiso-C15) + Diphosphate in the cytosol. anteisopentadecanoyl-phosphatidate cytidylyltransferase (EC 2.7.7.41), encoded by WP_002088171.1 or IC3_RS11535.
- CDP-1,2-dianteisopentadecanoylglycerol (12-methyl-tetradecanoyl, anteiso-C15) + Glycerol 3-phosphate => CMP + proton + Phosphatidylglycerophosphate (12-methyl-tetradecanoyl, anteiso-C15) in the cytosol. anteisopentadecanoyl-CDPdiacylglycerolsn-glycerol-3-phosphate 3-phosphatidyltransferase (EC 2.7.8.5), encoded by IC3_RS11075 or WP_002014596.1.
- Water + Phosphatidylglycerophosphate (12-methyl-tetradecanoyl, anteiso-C15) => Phosphatidylglycerol (12-methyl-tetradecanoyl, anteiso-C15) + hydrogenphosphate in the cytosol. anteisopentadecanoyl-Phosphatidylglycerophosphate phosphohydrolase (EC 3.1.3.27), encoded by WP_002089340.1 or (IC3_RS07005 or IC3_RS02520 or IC3_RS16060).
- CDP-1,2-dianteisopentadecanoylglycerol (12-methyl-tetradecanoyl, anteiso-C15) + L-serine => CMP + proton + Phosphatidylserine (12-methyl-tetradecanoyl, anteiso-C15) in the cytosol. anteisopentadecanoyl-CDPdiacylglycerol-serine O-phosphatidyltransferase (EC 2.7.8.8), encoded by WP_002011698.1 or IC3_RS19520 or IC3_RS03165 or WP_002085344.1.
- proton + Phosphatidylserine (12-methyl-tetradecanoyl, anteiso-C15) => Carbon dioxide + Phosphatidylethanolamine (12-methyl-tetradecanoyl, anteiso-C15) in the cytosol. anteisopentadecanoyl-phosphatidylserine decarboxylase (EC 4.1.1.65), encoded by WP_002088706.1 or IC3_RS14125.
- fa12coa,Anteiso-C17:0 CoA Anteisoheptadecanoyl-CoA + Glycerol 3-phosphate => 1-anteisoheptadecanoyl-sn-glycerol 3-phosphate (14-methyl-hexadecanoyl, anteiso-C17) + Coenzyme A in the cytosol. anteisoheptadecanoyl-glycerol-3-phosphate O-acyltransferase (EC 2.3.1.15), encoded by (WP_002085555.1 or WP_002014306.1) or (IC3_RS11690 and IC3_RS10000).
- 1-anteisoheptadecanoyl-sn-glycerol 3-phosphate (14-methyl-hexadecanoyl, anteiso-C17) + fa12coa,Anteiso-C17:0 CoA Anteisoheptadecanoyl-CoA => Coenzyme A + 1,2-dianteisoheptadecanoyl-sn-glycerol 3-phosphate (14-methyl-hexadecanoyl, anteiso-C17) in the cytosol. anteisoheptadecanoyl-1-acylglycerol-3-phosphate O-acyltransferase (EC 2.3.1.51), encoded by IC3_RS27240 or WP_002091412.1 or IC3_RS06705 or WP_002085874.1.
- CTP + proton + 1,2-dianteisoheptadecanoyl-sn-glycerol 3-phosphate (14-methyl-hexadecanoyl, anteiso-C17) => CDP-1,2-dianteisoheptadecanoylglycerol (14-methyl-hexadecanoyl, anteiso-C17) + Diphosphate in the cytosol. anteisoheptadecanoyl-phosphatidate cytidylyltransferase (EC 2.7.7.41), encoded by IC3_RS11535 or WP_002088171.1.
- CDP-1,2-dianteisoheptadecanoylglycerol (14-methyl-hexadecanoyl, anteiso-C17) + Glycerol 3-phosphate => CMP + proton + Phosphatidylglycerophosphate (14-methyl-hexadecanoyl, anteiso-C17) in the cytosol. anteisoheptadecanoyl-CDPdiacylglycerolsn-glycerol-3-phosphate 3-phosphatidyltransferase (EC 2.7.8.5), encoded by WP_002014596.1 or IC3_RS11075.
- Water + Phosphatidylglycerophosphate (14-methyl-hexadecanoyl, anteiso-C17) => Phosphatidylglycerol (14-methyl-hexadecanoyl, anteiso-C17) + hydrogenphosphate in the cytosol. anteisoheptadecanoyl-Phosphatidylglycerophosphate phosphohydrolase (EC 3.1.3.27), encoded by WP_002089340.1 or (IC3_RS16060 or IC3_RS02520 or IC3_RS07005).
- CDP-1,2-dianteisoheptadecanoylglycerol (14-methyl-hexadecanoyl, anteiso-C17) + L-serine => CMP + proton + Phosphatidylserine (14-methyl-hexadecanoyl, anteiso-C17) in the cytosol. anteisoheptadecanoyl-CDPdiacylglycerol-serine O-phosphatidyltransferase (EC 2.7.8.8), encoded by WP_002085344.1 or IC3_RS03165 or IC3_RS19520 or WP_002011698.1.
- proton + Phosphatidylserine (14-methyl-hexadecanoyl, anteiso-C17) => Carbon dioxide + Phosphatidylethanolamine (14-methyl-hexadecanoyl, anteiso-C17) in the cytosol. anteisoheptadecanoyl-phosphatidylserine decarboxylase (EC 4.1.1.65), encoded by IC3_RS14125 or WP_002088706.1.
- Water + 1,2-dianteisoheptadecanoyl-sn-glycerol 3-phosphate (14-methyl-hexadecanoyl, anteiso-C17) => 1,2-Dianteisoheptadecanoyl-sn-glycerol + hydrogenphosphate in the cytosol. anteisoheptadecanoyl-phosphatidic acid phosphatase (EC 3.1.3.4), no gene assigned.
- 1,2-Dianteisoheptadecanoyl-sn-glycerol + UDPglucose <=> proton + Monoglucosyl-1,2 dianteisoheptadecanoylglycerol + UDP in the cytosol. anteisoheptadecanoyl-UDP-glucosyltransferase (monoglucosyl), encoded by IC3_RS26820.
- Monoglucosyl-1,2 dianteisoheptadecanoylglycerol + UDPglucose <=> Diglucosyl-1,2 dianteisoheptadecanoylglycerol + proton + UDP in the cytosol. anteisoheptadecanoyl-UDP-glucosyltransferase (diglucosyl), encoded by IC3_RS26820.
- 1,2-Dianteisoheptadecanoyl-sn-glycerol + ATP => ADP + proton + 1,2-dianteisoheptadecanoyl-sn-glycerol 3-phosphate (14-methyl-hexadecanoyl, anteiso-C17) in the cytosol. anteisoheptadecanoyl-Diacylglycerol kinase (EC 2.7.1.107), encoded by WP_002091331.1 or IC3_RS13945 or WP_002090954.1 or WP_002088673.1.
- Glycerol 3-phosphate + proton + fa1coa,Iso-C14:0 CoA Isotetradecanoyl-CoA => 1-isotetradecanoyl-sn-glycerol 3-phosphate (12-methyl-tridecanoyl, iso-C14) + Coenzyme A in the cytosol. isotetradecanoyl-glycerol-3-phosphate O-acyltransferase (EC 2.3.1.15), encoded by (WP_002085555.1 or WP_002014306.1) or (IC3_RS11690 and IC3_RS10000).